One subsystem of AGORA2 Salmonella enterica subsp enterica serovar Agona str SH10GFN094, a genome-scale metabolic model of Salmonella enterica subsp enterica serovar Agona str SH10GFN094, version 2.01: 12 reactions and 19 genes.

- D-Glutamate ⇌ 5-Oxo-D-proline + H2O in the cytosol. D-Glutamate hydro-lyase (cyclizing), encoded by F515_RS36015.
- D-Glutamate ⇌ L-glutamate in the cytosol. glutamate racemase (EC 5.1.1.3), encoded by 1262654.4.2791.peg.
- 2-Oxoglutarate + L-alanine ⇌ L-glutamate + Pyruvate in the cytosol. L-Alanine Transaminase (EC 2.6.1.2), encoded by 1262654.4.3244.peg.
- ATP + L-glutamate + H+ ⇌ ADP + L-Glutamyl 1-phosphate in the cytosol. ATP:L-glutamate 1-phosphotransferase, encoded by WP_000111274.1 or F515_RS34135.
- ATP + L-glutamate + Ammonium → ADP + L-glutamine + H+ + phosphate in the cytosol. Glutamine Synthetase (EC 6.3.1.2), encoded by 1262654.4.811_18.peg.
- L-glutamine + H2O → L-glutamate + Ammonium in the cytosol. glutaminase (EC 1.4.1.13, 1.4.7.1, 3.5.1.2, 3.5.1.38, 4.3.3.6, 6.3.4.2, 6.3.5.2, 6.3.5.4, 6.3.5.5), encoded by 1262654.4.3744.peg.
- L-glutamate + H+ → 4-Aminobutanoate + CO2 in the cytosol. Glutamate Decarboxylase (EC 4.1.1.15), encoded by WP_001278580.1 or WP_000978690.1.
- 4-Aminobutanoate + 2-Oxoglutarate → L-glutamate + Succinic semialdehyde in the cytosol. 4-aminobutyrate transaminase (EC 2.6.1.19), encoded by F515_RS35560.
- 2 L-glutamate + NADP+ ⇌ 2-Oxoglutarate + L-glutamine + H+ + NADPH in the cytosol. L-Glutamate:NADP+ oxidoreductase (transaminating) (EC 1.4.1.13), encoded by F515_RS45490 and (F515_RS38775 or F515_RS45485 or F515_RS35960).
- 2-Oxoglutarate + L-glutamine + H+ + NADH → 2 L-glutamate + NAD+ in the cytosol. glutamate synthase (NADH2) (EC 1.4.1.13), encoded by 1262654.4.3095_2.peg or 1262654.4.4520_2.peg or 1262654.4.4521_1.peg.
- 1-Pyrroline-5-carboxylate + 2 H2O + NAD+ → L-glutamate + H+ + NADH in the cytosol. 1-pyrroline-5-carboxylate dehydrogenase (EC 1.5.1.12), encoded by F515_RS24585 or F515_RS0123230.
- L-Glutamate 5-semialdehyde + H2O + NAD+ → L-glutamate + 2 H+ + NADH in the cytosol. 1-pyrroline-5-carboxylate dehydrogenase (EC 1.5.1.12), encoded by F515_RS0123230 or F515_RS24585.

Subsystem: Glutamate metabolism